Amino acids and related molecules in an organism or community that the file does not name
Subsystem of 895_or_mb1_mdr_rdr_dp_mb2_lib_bz_fix (JorgeAEP/JorgeEspejel_MasterThesis), a genome-scale metabolic model of an organism or community that the file does not name. It holds 8 reactions and 6 genes.
The model file names no subsystems; reactions are grouped by the subsystem or pathway that their identifiers have in BiGG, VMH, KEGG or MetaCyc, so a group may be only a fragment of its pathway.

reaction | equation | compartment | EC | gene rule | PMID
DHAD3: Dihydroxy acid dehydratase  2 3 dihydroxy 3 methylpentanoate | (R)-2,3-Dihydroxy-3-methylpentanoate => R 2 Oxo 3 methylpentanoate + H2O | cytosol | - | - | -
ILEDHr: Isoleucine dehydrogenase | H2O + L-Isoleucine + NAD+ <=> R 2 Oxo 3 methylpentanoate + H+ + NADH + Ammonium | cytosol | 1.4.1.20, 1.4.1.9 | OKGECE_01598 | -
HIBD: 3 hydroxyisobutyrate dehydrogenase | 3-Hydroxy-2-methylpropanoate + NAD+ => 2-Methyl-3-oxopropanoate + H+ + NADH | cytosol | - | OKGECE_02929 | -
IGPDH_1: Imidazoleglycerol phosphate dehydratase | D-erythro-1-(Imidazol-4-yl)glycerol 3-phosphate => H2O + 3-(Imidazol-4-yl)-2-oxopropyl phosphate | cytosol | 4.2.1.19 | OKGECE_00823 | -
HSTPTr: Histidinol phosphate transaminase | L-Glutamate + 3-(Imidazol-4-yl)-2-oxopropyl phosphate <=> 2-Oxoglutarate + L-Histidinol phosphate | cytosol | 2.6.1.9 | OKGECE_00822 or OKGECE_02976 | -
UNK5: 2 keto 4 methylthiobutyrate transamination | 2-keto-4-methylthiobutyrate + L-Aspartate => L-Methionine + Oxaloacetate | cytosol | - | - | -
METSR_S2: L methionine S oxide reductase  H2O2 | Hydrogen peroxide + L-Methionine => H2O + L Methionine S oxide | cytosol | - | OKGECE_03539 | -
METSR_S1: L methionine S oxide reductase  trdrd | L Methionine S oxide + Reduced thioredoxin => H2O + L-Methionine + Oxidized thioredoxin | cytosol | 1.8.4.13, 1.8.4.14 | OKGECE_03539 | -